BOFsensitivity_HTf1 (jdtibochab/sensitivityAnalysis): Valine, leucine and isoleucine degradation;Valine, leucine and isoleucine biosynthesis
Organism: an organism or community that the file does not name
6 reactions and 1 gene.

reaction | equation | compartment | EC | gene rule | PMID
branched-chain-amino-acid transaminase | (S)-3-Methyl-2-oxopentanoate + L-Glutamate ⇌ 2-Oxoglutarate + L-Isoleucine | cytoplasm | 2.6.1.42 | maker_Scaffold_1306-snap-gene-0.47 | -
branched-chain-amino-acid transaminase, glutamate forming | 2-Oxoglutarate + L-Leucine ⇌ 4-Methyl-2-oxopentanoate + L-Glutamate | cytoplasm | 2.6.1.42 | maker_Scaffold_1306-snap-gene-0.47 | -
branched-chain-amino-acid transaminase, valine forming | 2-Oxoglutarate + L-Valine → 3-Methyl-2-oxobutanoate + L-Glutamate | cytoplasm | 2.6.1.42 | maker_Scaffold_1306-snap-gene-0.47 | -
branched-chain-amino-acid transaminase, glutamate forming, chloroplast | 2-Oxoglutarate + L-Leucine ⇌ 4-Methyl-2-oxopentanoate + L-Glutamate | chloroplast | 2.6.1.42 | maker_Scaffold_1306-snap-gene-0.47 | -
branched-chain-amino-acid transaminase, chloroplast | (S)-3-Methyl-2-oxopentanoate + L-Glutamate ⇌ 2-Oxoglutarate + L-Isoleucine | chloroplast | 2.6.1.42 | maker_Scaffold_1306-snap-gene-0.47 | -
branched-chain-amino-acid transaminase, valine forming, chloroplast | 2-Oxoglutarate + L-Valine → 3-Methyl-2-oxobutanoate + L-Glutamate | chloroplast | 2.6.1.42 | maker_Scaffold_1306-snap-gene-0.47 | -